Glycine, serine and threonine metabolism in an organism or community that the file does not name
Subsystem of M13_S155.asm1 (Gibbons-Lab/2023_cdiff_venturelli), a genome-scale metabolic model of an organism or community that the file does not name. It holds 6 reactions and 9 genes.
The model file names no subsystems; reactions are grouped by the subsystem or pathway that their identifiers have in BiGG, VMH, KEGG or MetaCyc, so a group may be only a fragment of its pathway.

1. ALAS
   Glycine + H+ + Succinyl-CoA <-> 5-Amino-4-oxopentanoate + CO2 + Coenzyme A  (cytosol)

2. CHOLD3
   Choline + Nicotinamide adenine dinucleotide phosphate -> Betaine aldehyde + H+ + Nicotinamide adenine dinucleotide phosphate - reduced  (cytosol)
   Genes: M13_S155_k141_100_20 or M13_S155_k141_43_111

3. Glycine-cleavage complex, EC 1.4.4.2
   Glycine + H+ + Lipoylprotein S2X -> S Aminomethyldihydrolipoylprotein CH6NS2X + CO2  (cytosol)
   Genes: M13_S155_k141_7_182 and M13_S155_k141_7_183
   KEGG R03425; MetaNetX MNXR100067

4. SERDA
   L-Serine -> 2-aminoprop-2-enoate + H2O + H+  (cytosol)
   Genes: M13_S155_k141_53_47

5. APDH
   2-aminoprop-2-enoate + H2O + H+ -> Ammonium + Pyruvate  (cytosol)

6. Serine racemase, EC 5.1.1.10, 5.1.1.18
   L-Serine <-> D-Serine  (cytosol)
   Genes: M13_S155_k141_100_70 or M13_S155_k141_103_52 or M13_S155_k141_43_238 or M13_S155_k141_7_212
   Rhea 10980, 10981; KEGG R00589; MetaNetX MNXR104348